Valine, leucine and isoleucine biosynthesis in Anaerostipes caccae L1-92
Subsystem of . (ModelSEED/MicrobiomeNotebooks), a genome-scale metabolic model of Anaerostipes caccae L1-92. It holds 13 reactions and 14 genes.
The model file names no subsystems; reactions are grouped by the subsystem or pathway that their identifiers have in BiGG, VMH, KEGG or MetaCyc, so a group may be only a fragment of its pathway.

1. (R)-2,3-Dihydroxy-3-methylpentanoate:NADP+ oxidoreductase (isomerizing) (rxn03435_c0), EC 1.1.1.86
   NADP + 2,3-Dihydroxy-3-methylvalerate ⇌ NADPH + H+ + (R)-3-Hydroxy-3-methyl-2-oxopentanoate  (cytosol)
   Genes: KCEMEB_09330 or KCEMEB_09330 or KCEMEB_09330

2. (S)-2-Aceto-2-hydroxybutanoate:NADP+ oxidoreductase (isomerizing) (rxn03436_c0), EC 1.1.1.86, 5.4.99.3
   2-Aceto-2-hydroxybutanoate ⇌ (R)-3-Hydroxy-3-methyl-2-oxopentanoate  (cytosol)
   Genes: KCEMEB_09330 or KCEMEB_09330 or KCEMEB_09330

3. 3-Isopropylmalate hydro-lyase (rxn02811_c0), EC 4.2.1.33
   3-Isopropylmalate ⇌ H2O + 2-Isopropylmaleate  (cytosol)
   Genes: (KCEMEB_06095 or KCEMEB_06100) and (KCEMEB_06090 or KCEMEB_06100) and (KCEMEB_06095 or KCEMEB_06105)

4. 2-Isopropylmalate hydro-lyase (rxn02789_c0), EC 4.2.1.33
   2-Isopropylmalate ⇌ H2O + 2-Isopropylmaleate  (cytosol)
   Genes: KCEMEB_06090 or KCEMEB_06100 or KCEMEB_06095 or KCEMEB_06105 or KCEMEB_06095 or KCEMEB_06100

5. 3-Isopropylmalate:NAD+ oxidoreductase (rxn03062_c0), EC 1.1.1.85
   NAD + 3-Isopropylmalate ⇌ NADH + H+ + 2-isopropyl-3-oxosuccinate  (cytosol)
   Genes: KCEMEB_10170

6. 2-Oxo-4-methyl-3-carboxypentanoate decarboxylation (rxn01208_c0)
   H+ + 2-isopropyl-3-oxosuccinate → CO2 + 4MOP  (cytosol)

7. (R)-2,3-Dihydroxy-3-methylpentanoate hydro-lyase (rxn03437_c0), EC 4.2.1.9
   2,3-Dihydroxy-3-methylvalerate → H2O + 3MOP  (cytosol)
   Genes: KCEMEB_02115 or KCEMEB_10165

8. (2R,3S)-3-methylmalate:NAD+ oxidoreductase (rxn00735_c0), EC 1.1.1.85
   NADH + CO2 + 2-Oxobutyrate ⇌ NAD + D-erythro-3-Methylmalate  (cytosol)
   Genes: KCEMEB_10170

9. (R)-2,3-Dihydroxy-3-methylbutanoate:NADP+ oxidoreductase (isomerizing) (rxn03068_c0), EC 1.1.1.86
   NADP + 2,3-Dihydroxy-isovalerate ⇌ NADPH + H+ + 2-Oxo-3-hydroxyisovalerate  (cytosol)
   Genes: KCEMEB_09330 or KCEMEB_09330 or KCEMEB_09330

10. pyruvate:2-oxobutanoate acetaldehydetransferase (decarboxylating) (rxn08043_c0), EC 2.2.1.6
   Pyruvate + H+ + 2-Oxobutyrate → CO2 + 2-Aceto-2-hydroxybutanoate  (cytosol)
   Genes: (KCEMEB_07430 or KCEMEB_10160 or KCEMEB_10780) and (KCEMEB_09335 or KCEMEB_10775)

11. pyruvate:pyruvate acetaldehydetransferase (decarboxylating) (rxn15021_c0), EC 2.2.1.6, 4.1.3.18
   2 Pyruvate + H+ → CO2 + (2S)-2-hydroxy-2-methyl-3-oxobutanoate  (cytosol)
   Genes: (KCEMEB_07430 or KCEMEB_10160 or KCEMEB_10780) and (KCEMEB_09335 or KCEMEB_10775)

12. (R)-2,3-Dihydroxy-3-methylbutanoate hydro-lyase (rxn15467_c0), EC 4.2.1.9
   (2R)-2,3-dihydroxy-3-methylbutanoate → H2O + 3-Methyl-2-oxobutanoate  (cytosol)
   Genes: KCEMEB_02115 or KCEMEB_10165

13. acetyl-CoA:3-methyl-2-oxobutanoate C-acetyltransferase (thioester-hydrolysing, carboxymethyl-forming) (rxn00902_c0), EC 2.3.3.13, 4.1.3.12
   H2O + Acetyl-CoA + 3-Methyl-2-oxobutanoate → CoA + H+ + 2-Isopropylmalate  (cytosol)
   Genes: KCEMEB_06265